Cardiolipin Biosynthesis CL(15:0/i-18:0/i-18:0/19:0) (SMP0205384)

Organism: Homo sapiens
Category: Metabolic

Summary
Cardiolipin (CL) is an important component of the inner mitochondrial membrane where it constitutes about 20% of the total lipid composition. It is essential for the optimal function of numerous enzymes that are involved in mitochondrial energy metabolism (Wikipedia). Cardiolipin biosynthesis occurs mainly in the mitochondria, but there also exists an alternative synthesis route for CDP-diacylglycerol that takes place in the endoplasmic reticulum. This second route may supplement this pathway. All membrane-localized enzymes are coloured dark green in the image. First, dihydroxyacetone phosphate (or glycerone phosphate) from glycolysis is used by the cytosolic enzyme glycerol-3-phosphate dehydrogenase [NAD(+)] to synthesize sn-glycerol 3-phosphate. Second, the mitochondrial outer membrane enzyme glycerol-3-phosphate acyltransferase esterifies an acyl-group to the sn-1 position of sn-glycerol 3-phosphate to form 1-acyl-sn-glycerol 3-phosphate (lysophosphatidic acid or LPA). Third, the enzyme 1-acyl-sn-glycerol-3-phosphate acyltransferase converts LPA into phosphatidic acid (PA or 1,2-diacyl-sn-glycerol 3-phosphate) by esterifying an acyl-group to the sn-2 position of the glycerol backbone. PA is then transferred to the inner mitochondrial membrane to continue cardiolipin synthesis. Fourth, magnesium-dependent phosphatidate cytidylyltransferase catalyzes the conversion of PA into CDP-diacylglycerol. Fifth, CDP-diacylglycerol--glycerol-3-phosphate 3-phosphatidyltransferase synthesizes phosphatidylglycerophosphate (PGP). Sixth, phosphatidylglycerophosphatase and protein-tyrosine phosphatase dephosphorylates PGP to form phosphatidylglycerol (PG). Last, cardiolipin synthase catalyzes the synthesis of cardiolipin by transferring a phosphatidyl group from a second CDP-diacylglycerol to PG. It requires a divalent metal cation cofactor.

References
PMID 16678169, PMID 21173190, PMID 22409430, PMID 18238778, PMID 16460752, PMID 24549054, PMID 7772607, PMID 14702039, PMID 17974005